One subsystem of AGORA2 Streptococcus agalactiae FSL S3 105, a genome-scale metabolic model of Streptococcus agalactiae FSL S3 105, version 2.01: 3 reactions and 5 genes.

1. geranial:NAD+ oxidoreductase
   H2O + NAD+ + trans-Citral <=> Geranic acid + 2 H+ + NADH  (cytosol)
   Genes: WP_000542446.1 or SAG0023_RS22355

2. 3-hydroxy-5-methylhex-4-enoyl-CoA:NAD+ oxidoreductase
   3-Hydroxy-5-methylhex-4-enoyl-CoA + NAD+ <=> 5-Methyl-3-oxo-4-hexenoyl-CoA + H+ + NADH  (cytosol)
   Genes: SAG0023_RS19875

3. 3-hydroxy-3-(4-methylpent-3-en-1-yl)glutaryl-CoA acetate-lyase
   3-Hydroxy-3-(4-methylpent-3-en-1-yl)glutaryl-CoA <=> 7-Methyl-3-oxo-6-octenoyl-CoA + Acetate  (cytosol)
   Genes: SAG0023_RS23520 or WP_000654092.1

Subsystem: Geraniol degradation